Pathway: Bacterial secretion system - Kitasatospora sp. CMC57
KEGG pathway kic03070
Organism: Kitasatospora sp. CMC57 (Prokaryotes > Bacteria > Actinomycetota > Kitasatospora)
Projected from a reference pathway through KEGG orthologs, so not all of it need apply to this organism.
Only part of this genome's gene assignments is listed here.
Class: Environmental Information Processing > Membrane transport

## Genes
* secA (KCMC57_up41270): preprotein translocase subunit SecA [K03070; EC 7.4.2.8]
* secE (KCMC57_up38470): preprotein translocase subunit SecE [K03073]
* secF (KCMC57_up08790): preprotein translocase subunit SecF [K03074]
* secG (KCMC57_up19210): preprotein translocase subunit SecG [K03075]
* secY_1 (KCMC57_up06330): preprotein translocase subunit SecY [K03076]
* secY_2 (KCMC57_up39080): preprotein translocase subunit SecY [K03076]
* ffh (KCMC57_up22400): signal recognition particle subunit SRP54 [K03106; EC 3.6.5.4]
* ftsY (KCMC57_up22460): fused signal recognition particle receptor [K03110]
* tatC (KCMC57_up09920): sec-independent protein translocase protein TatC [K03118]
* yajC (KCMC57_up08810): preprotein translocase subunit YajC [K03210]
* yidC (KCMC57_up31640): YidC/Oxa1 family membrane protein insertase [K03217]
